Vitamin B2 metabolism in Pseudoramibacter alactolyticus ATCC 23263
Subsystem of AGORA 1.03 Pseudoramibacter alactolyticus ATCC 23263, a genome-scale metabolic model of Pseudoramibacter alactolyticus ATCC 23263. It holds 12 reactions and 12 genes.

1. 3,4-Dihydroxy-2-butanone-4-phosphate synthase (DB4PS), EC 4.1.99.12
   D-ribulose 5-phosphate(2-) → 3,4-dihydroxy-2-butanone 4-phosphate + Formate + H+  (cytosol)
   Genes: 887929.3.peg.2319

2. riboflavin synthase (RBFSa), EC 2.5.1.78, 2.5.1.9
   4-(1-D-Ribitylamino)-5-aminouracil + 3,4-dihydroxy-2-butanone 4-phosphate → 6,7-Dimethyl-8-(1-D-ribityl)lumazine + 2 H2O + phosphate  (cytosol)
   Genes: 887929.3.peg.2320

3. riboflavin synthase (RBFSb), EC 2.5.1.9
   2 6,7-Dimethyl-8-(1-D-ribityl)lumazine → 4-(1-D-Ribitylamino)-5-aminouracil + Riboflavin  (cytosol)
   Genes: 887929.3.peg.2318

4. flavin reductase (NAD) (FLVRx), EC 1.5.1.36, 1.5.1.41
   H+ + NADH + Riboflavin → NAD+ + Reduced riboflavin  (cytosol)
   Genes: g.3589.peg.1234

5. Riboflavin Kinase (RBFK), EC 2.7.1.26
   ATP + Riboflavin → ADP + FMN + H+  (cytosol)
   Genes: 887929.3.peg.112

6. FMN Adenylyltransferase (FMNAT), EC 2.7.7.2
   ATP + FMN + H+ → FAD + Diphosphate  (cytosol)
   Genes: 887929.3.peg.112

7. GTP cyclohydrolase II (GTPCII)
   GTP + 3 H2O → 2,5-Diamino-6-hydroxy-4-(5-phosphoribosylamino)-pyrimidine + Formate + 2 H+ + Diphosphate  (cytosol)
   Genes: g.3589.peg.1603

8. diaminohydroxyphosphoribosylaminopyrimidine deaminase (DHPPDA)
   2,5-Diamino-6-hydroxy-4-(5-phosphoribosylamino)-pyrimidine + H2O + H+ → 5-Amino-6-(5-phosphoribosylamino)uracil + Ammonium  (cytosol)
   Genes: g.3589.peg.1477 and g.3589.peg.1477

9. 5-amino-6-(5-phosphoribosylamino)uracil reductase (APRAUR), EC 1.1.1.193
   5-Amino-6-(5-phosphoribosylamino)uracil + H+ + NADPH → 5-Amino-6-(5-phosphoribitylamino)uracil + NADP+  (cytosol)
   Genes: 887929.3.peg.2317

10. GTP cyclohydrolase II (25drapp) (GTPCII2), EC 3.5.4.25
   GTP + 3 H2O → 2,5-Diamino-6-(ribosylamino)-4-(3H)-pyrimidinone 5-phosphate + Formate + 2 H+ + Diphosphate  (cytosol)
   Genes: 887929.3.peg.2319

11. diaminohydroxyphosphoribosylaminopryrimidine deaminase (25drapp) (DHPPDA2), EC 3.5.4.26
   2,5-Diamino-6-(ribosylamino)-4-(3H)-pyrimidinone 5-phosphate + H2O + H+ → 5-Amino-6-(5-phosphoribosylamino)uracil + Ammonium  (cytosol)
   Genes: 887929.3.peg.2317

12. GTP diphosphokinase (GTPDPK), EC 2.7.6.5
   ATP + GTP → AMP + Guanosine 3-diphosphate 5-triphosphate + H+  (cytosol)
   Genes: g.3589.peg.1420 or (g.3589.peg.1053 or g.3589.peg.1514 or g.3589.peg.1577)

Genes: 887929.3.peg.2317, 887929.3.peg.2319, g.3589.peg.1477, g.3589.peg.1234, 887929.3.peg.112, g.3589.peg.1603, g.3589.peg.1420, g.3589.peg.1053, g.3589.peg.1514, g.3589.peg.1577, 887929.3.peg.2320, 887929.3.peg.2318